# Cardiolipin Biosynthesis CL(i-13:0/16:0/16:0/19:0) (SMP0315325)

Organism: Mus musculus
Category: Metabolite Pathway / Metabolic

## Reactions among these elements
1. Dihydroxyacetone phosphate + NADH => Glycerol 3-phosphate + NAD; enzyme: Glycerol-3-phosphate dehydrogenase [NAD(+)], cytoplasmic (Gpd1)
2. Isotridecanoyl-CoA + Glycerol 3-phosphate => Coenzyme A + LysoPA(i-13:0/0:0); enzyme: Glycerol-3-phosphate acyltransferase

## Proteins
Glycerol-3-phosphate dehydrogenase [NAD(+)], cytoplasmic (Gpd1, P13707); Glycerol-3-phosphate dehydrogenase [NAD(+)], cytoplasmic (Gpd1, Q5DTS5); 1-Acyl-sn-glycerol-3-phosphate acyltransferase epsilon (Agpat5, Q9D1E8); 1-acyl-sn-glycerol-3-phosphate acyltransferase epsilon (Agpat5, Q8CGN6); Phosphatidate cytidylyltransferase 2 (Cds2, Q99L43); Phosphatidate cytidylyltransferase 2 (Cds2, Q6NSU1); CDP-diacylglycerol--glycerol-3-phosphate 3-phosphatidyltransferase, mitochondrial (Pgs1, Q8BHF7); CDP-diacylglycerol--glycerol-3-phosphate 3-phosphatidyltransferase, mitochondrial (Pgs1, Q8R4R7); Phosphatidylglycerophosphatase and protein-tyrosine phosphatase 1 (Ptpmt1, Q66GT5); Phosphatidylglycerophosphatase and protein-tyrosine phosphatase 1 (Ptpmt1, Q9D622); Glycerol-3-phosphate acyltransferase; Cardiolipin synthase

## Genes in the diagram
Gpam, Crls1

## Metabolites
Coenzyme A; Cytidine monophosphate; Cytidine triphosphate; Dihydroxyacetone phosphate; Glycerol 3-phosphate; Hydrogen Ion; Isotridecanoyl-CoA; LysoPA(i-13:0/0:0); NAD; NADH; PG(16:0/16:0); Phosphate; Pyrophosphate; Water

## Description
Cardiolipin (CL) is an important component of the inner mitochondrial membrane where it constitutes about 20% of the total lipid composition. It is essential for the optimal function of numerous enzymes that are involved in mitochondrial energy metabolism (Wikipedia). Cardiolipin biosynthesis occurs mainly in the mitochondria, but there also exists an alternative synthesis route for CDP-diacylglycerol that takes place in the endoplasmic reticulum. This second route may supplement this pathway. All membrane-localized enzymes are coloured dark green in the image. First, dihydroxyacetone phosphate (or glycerone phosphate) from glycolysis is used by the cytosolic enzyme glycerol-3-phosphate dehydrogenase [NAD(+)] to synthesize sn-glycerol 3-phosphate. Second, the mitochondrial outer membrane enzyme glycerol-3-phosphate acyltransferase esterifies an acyl-group to the sn-1 position of sn-glycerol 3-phosphate to form 1-acyl-sn-glycerol 3-phosphate (lysophosphatidic acid or LPA). Third, the enzyme 1-acyl-sn-glycerol-3-phosphate acyltransferase converts LPA into phosphatidic acid (PA or 1,2-diacyl-sn-glycerol 3-phosphate) by esterifying an acyl-group to the sn-2 position of the glycerol backbone. PA is then transferred to the inner mitochondrial membrane to continue cardiolipin synthesis. Fourth, magnesium-dependent phosphatidate cytidylyltransferase catalyzes the conversion of PA into CDP-diacylglycerol. Fifth, CDP-diacylglycerol--glycerol-3-phosphate 3-phosphatidyltransferase synthesizes phosphatidylglycerophosphate (PGP). Sixth, phosphatidylglycerophosphatase and protein-tyrosine phosphatase dephosphorylates PGP to form phosphatidylglycerol (PG). Last, cardiolipin synthase catalyzes the synthesis of cardiolipin by transferring a phosphatidyl group from a second CDP-diacylglycerol to PG. It requires a divalent metal cation cofactor.

## References
PMID 3027100, PMID 3755721, PMID 3015943, PMID 1721057, PMID 16682971, PMID 16141072